Citric acid cycle in an organism or community that the file does not name
Subsystem of Brevinema_sp_NWS_MAG_00002_testmultiplegenomes (TheMEMOLab/SalmonMicrobialGenomeAtlas_SMGA), a genome-scale metabolic model of an organism or community that the file does not name. It holds 4 reactions and 2 genes.

1. fumarate reductase (FRD3), EC 1.3.99.1
   2-Demethylmenaquinol 8 + Fumarate → 2-Demethylmenaquinone 8 + Succinate  (cytosol)

2. fumarate reductase (FRD7)
   Fumarate + Ubiquinol-8 → Ubiquinone-8 + Succinate  (cytosol)

3. pyruvate carboxylase (PC), EC 6.4.1.1
   ATP + Bicarbonate + Pyruvate → ADP + H+ + Oxaloacetate + phosphate  (cytosol)
   Genes: Brevinema_sp._NWS_MAG_00002__testmultiplegenomes.RAST.CDS.187

4. phosphoenolpyruvate carboxykinase (PPCKr)
   ATP + Oxaloacetate ⇌ ADP + CO2 + Phosphoenolpyruvate  (cytosol)
   Genes: Brevinema_sp._NWS_MAG_00002__testmultiplegenomes.RAST.CDS.1004